Protein export - Candidatus Saccharibacteria bacterium GW2011_GWC2_44_17
KEGG pathway sbag03060
Organism: Candidatus Saccharibacteria bacterium GW2011_GWC2_44_17 (Prokaryotes > Bacteria > Bacteria incertae sedis > unclassified Saccharibacteria)
The steps and any description are KEGG's general ones. This genome's genes are matched to them by orthology.
Only part of this genome's gene assignments is listed here.
Class: Genetic Information Processing > Folding, sorting and degradation

The protein export is the active transport of proteins from the cytoplasm to the exterior of the cell, or to the periplasmic compartment in Gram-negative bacteria. The sec dependent pathway is the general protein export system that transports newly synthesized proteins into or across the cell membrane. The translocation channel is formed from a conserved trimeric membrane protein complex, called the Sec61/SecY complex. The twin-arginine translocation (Tat) pathway is another protein transport system that transports folded proteins in bacteria, archaea, and chloroplasts. Many Tat systems comprise three functionally different membrane proteins, TatA, TatB, and TatC, but TatA and TatE seem to have overlapping functions, with TatA having by far the more important role.

## Genes
- secA (UW38_C0001G1026): preprotein translocase subunit SecA [K03070; EC 7.4.2.8]
- secE (UW38_C0001G0142): preprotein translocase subunit SecE [K03073]
- secG (UW38_C0001G0404): preprotein translocase subunit SecG [K03075]
- secY (UW38_C0001G0181): preprotein translocase subunit SecY [K03076]
- lepB (UW38_C0001G0984): signal peptidase I [K03100; EC 3.4.21.89]
